# Biotin metabolism - Enterobacter cloacae ECNIH2
KEGG pathway ecle00780
Organism: Enterobacter cloacae ECNIH2 (Prokaryotes > Bacteria > Enterobacteria > Enterobacter)
Projected from a reference pathway through KEGG orthologs, so not all of it need apply to this organism.
Class: Metabolism > Metabolism of cofactors and vitamins

Biotin (vitamin H or vitamin B7) is the essential cofactor of biotin-dependent carboxylases, such as pyruvate carboxylase and acetyl-CoA carboxylase. Mammals cannot synthesize biotin, while in bacteria, fungi, and plants it is synthesized from pimelate thioester through different pathways. In E. coli and many organisms, pimelate thioester is derived from malonyl-ACP. The pathway starts with the methylation to malonyl-ACP methyl ester, followed by the fatty acid chain elongation cycle to form pimeloyl-ACP methyl ester, which is then demethylated to form pimeloyl-ACP. Pimeloyl-ACP is converted to biotin through the final four steps in the biotin bicyclic ring assembly, which are conserved among biotin-producing organisms. In B. subtilis, biotin is derived from pimeloyl-ACP formed by oxidative cleavage of long-chain acyl-ACPs. Some bacteria synthesize biotin from pimeloyl-CoA derived from pimelate. Biotin is covalently attached to biotin-dependent carboxylase by biotin protein ligase, also known as holocarboxylase synthase in mammals, to form an active holocarboxylase. After degradation of the biotinylated carboxylase into biocytin, it is further degraded by biotinidase to release free biotin, which is recycled in holocarboxylase synthesis. Biotin is catabolized by beta-oxidation of the valeric acid side chain or oxidation of sulfur in the heterocyclic ring.

## Pimeloyl-ACP biosynthesis, BioC-BioH pathway, malonyl-ACP => pimeloyl-ACP (module M00572, complete in this genome)
1) Malonyl-[acyl-carrier protein] => Malonyl-[acp] methyl ester. S-Adenosyl-L-methionine + Malonyl-[acyl-carrier protein] <=> S-Adenosyl-L-homocysteine + Malonyl-[acp] methyl ester (R09543, EC 2.1.1.197). Catalysed by malonyl-CoA O-methyltransferase: ECNIH2_07560.
2) Malonyl-[acp] methyl ester => 3-Ketoglutaryl-[acp] methyl ester. Malonyl-[acp] methyl ester + Malonyl-[acyl-carrier protein] <=> 3-Ketoglutaryl-[acp] methyl ester + CO2 + Acyl-carrier protein (R10115, EC 2.3.1.179, 2.3.1.41). Catalysed by 3-oxoacyl-[acyl-carrier-protein] synthase I: ECNIH2_22100, ECNIH2_16215; 3-oxoacyl-[acyl-carrier-protein] synthase II: ECNIH2_22115, ECNIH2_09205.
3) 3-Ketoglutaryl-[acp] methyl ester => 3-Hydroxyglutaryl-[acp] methyl ester. 3-Ketoglutaryl-[acp] methyl ester + NADPH + H+ <=> 3-Hydroxyglutaryl-[acp] methyl ester + NADP+ (R10116, EC 1.1.1.100). Catalysed by 3-oxoacyl-[acyl-carrier protein] reductase: fabG (ECNIH2_22110), fabG (ECNIH2_09195), ECNIH2_06725.
4) 3-Hydroxyglutaryl-[acp] methyl ester => Enoylglutaryl-[acp] methyl ester. 3-Hydroxyglutaryl-[acp] methyl ester <=> Enoylglutaryl-[acp] methyl ester + H2O (R10117, EC 4.2.1.59). Catalysed by 3-hydroxyacyl-[acyl-carrier-protein] dehydratase: ECNIH2_05050.
5) Enoylglutaryl-[acp] methyl ester => Glutaryl-[acp] methyl ester. Enoylglutaryl-[acp] methyl ester + NADPH + H+ <=> Glutaryl-[acp] methyl ester + NADP+ (R10118, EC 1.3.1.10). Catalysed by enoyl-[acyl-carrier protein] reductase I: ECNIH2_12385.
6) Glutaryl-[acp] methyl ester => 3-Ketopimeloyl-[acp] methyl ester. Glutaryl-[acp] methyl ester + Malonyl-[acyl-carrier protein] <=> 3-Ketopimeloyl-[acp] methyl ester + CO2 + Acyl-carrier protein (R10119, EC 2.3.1.179, 2.3.1.41). Catalysed by 3-oxoacyl-[acyl-carrier-protein] synthase I: ECNIH2_22100, ECNIH2_16215; 3-oxoacyl-[acyl-carrier-protein] synthase II: ECNIH2_22115, ECNIH2_09205.
7) 3-Ketopimeloyl-[acp] methyl ester => 3-Hydroxypimeloyl-[acp] methyl ester. 3-Ketopimeloyl-[acp] methyl ester + NADPH + H+ <=> 3-Hydroxypimeloyl-[acp] methyl ester + NADP+ (R10120, EC 1.1.1.100). Catalysed by 3-oxoacyl-[acyl-carrier protein] reductase: fabG, ECNIH2_06725.
8) 3-Hydroxypimeloyl-[acp] methyl ester => Enoylpimeloyl-[acp] methyl ester. 3-Hydroxypimeloyl-[acp] methyl ester <=> Enoylpimeloyl-[acp] methyl ester + H2O (R10121, EC 4.2.1.59). Catalysed by 3-hydroxyacyl-[acyl-carrier-protein] dehydratase: ECNIH2_05050.
9) Enoylpimeloyl-[acp] methyl ester => Pimeloyl-[acyl-carrier protein] methyl ester. Enoylpimeloyl-[acp] methyl ester + NADPH + H+ <=> Pimeloyl-[acyl-carrier protein] methyl ester + NADP+ (R10122, EC 1.3.1.10). Catalysed by enoyl-[acyl-carrier protein] reductase I: ECNIH2_12385.
10) Pimeloyl-[acyl-carrier protein] methyl ester => Pimeloyl-[acyl-carrier protein]. Pimeloyl-[acyl-carrier protein] methyl ester + H2O <=> Pimeloyl-[acyl-carrier protein] + Methanol (R09725, EC 3.1.1.85). Catalysed by pimeloyl-[acyl-carrier protein] methyl ester esterase: ECNIH2_21755.

## Biotin biosynthesis, pimeloyl-ACP/CoA => biotin (module M00123, complete in this genome)
1) Pimeloyl-[acyl-carrier protein] => 8-Amino-7-oxononanoate. Pimeloyl-[acyl-carrier protein] + L-Alanine <=> 8-Amino-7-oxononanoate + Acyl-carrier protein + CO2 (R10124, EC 2.3.1.47). Catalysed by 8-amino-7-oxononanoate synthase: ECNIH2_07555.
2) New starting compound: Pimeloyl-CoA => 8-Amino-7-oxononanoate. Pimeloyl-CoA + L-Alanine <=> 8-Amino-7-oxononanoate + CoA + CO2 (R03210, EC 2.3.1.47). Catalysed by 8-amino-7-oxononanoate synthase: ECNIH2_07555.
3) 8-Amino-7-oxononanoate => 7,8-Diaminononanoate. S-Adenosyl-L-methionine + 8-Amino-7-oxononanoate <=> S-Adenosyl-4-methylthio-2-oxobutanoate + 7,8-Diaminononanoate (R03231, EC 2.6.1.62). Catalysed by adenosylmethionine---8-amino-7-oxononanoate aminotransferase: ECNIH2_07545.
4) 7,8-Diaminononanoate => Dethiobiotin. ATP + 7,8-Diaminononanoate + CO2 <=> ADP + Orthophosphate + Dethiobiotin (R03182, EC 6.3.3.3). Catalysed by dethiobiotin synthetase: ECNIH2_10620, bioD (ECNIH2_07565).
5) Dethiobiotin => Biotin. Dethiobiotin + Sulfur donor + 2 S-Adenosyl-L-methionine + 2 e- + 2 H+ <=> Biotin + 2 L-Methionine + 2 5'-Deoxyadenosine (R01078, EC 2.8.1.6). Catalysed by biotin synthase: ECNIH2_07550.

## Further reactions
* 8-Amino-7-(carboxyamino)nonanoate => Dethiobiotin. 8-Amino-7-(carboxyamino)nonanoate + ATP <=> Dethiobiotin + ADP + Orthophosphate (R12934, EC 6.3.3.3). Catalysed by dethiobiotin synthetase: ECNIH2_10620, bioD.
* Biotin => Biotinyl-5'-AMP. ATP + Biotin <=> Diphosphate + Biotinyl-5'-AMP (R01074, EC 6.3.4.15). Catalysed by BirA family transcriptional regulator, biotin operon repressor / biotin---[acetyl-CoA-carboxylase] ligase: ECNIH2_22455.
* Biotinyl-5'-AMP => Holo-[carboxylase]. Biotinyl-5'-AMP + Apo-[carboxylase] <=> AMP + Holo-[carboxylase] (R05145, EC 6.3.4.15). Catalysed by BirA family transcriptional regulator, biotin operon repressor / biotin---[acetyl-CoA-carboxylase] ligase: ECNIH2_22455.
* Biotin sulfoxide => Biotin. Biotin sulfoxide + NADPH + H+ <=> Biotin + NADP+ + H2O (R10127, EC 1.-.-.-). Catalysed by biotin/methionine sulfoxide reductase: ECNIH2_01755.

## Modules complete in this genome
* Biotin biosynthesis, pimeloyl-ACP/CoA => biotin (M00123)
* Pimeloyl-ACP biosynthesis, BioC-BioH pathway, malonyl-ACP => pimeloyl-ACP (M00572)
